Pathway: Ubiquinone and other terpenoid-quinone biosynthesis - Bacillus anthracis Ames Ancestor
KEGG pathway bar00130
Organism: Bacillus anthracis Ames Ancestor (Prokaryotes > Bacteria > Bacilli > Bacillus)
The steps and any description are KEGG's general ones. This genome's genes are matched to them by orthology.
Class: Metabolism > Metabolism of cofactors and vitamins

Ubiquinone (UQ), also called coenzyme Q, and plastoquinone (PQ) are electron carriers in oxidative phosphorylation and photosynthesis, respectively. The quinoid nucleus of ubiquinone is derived from the shikimate pathway; 4-hydroxybenzoate is directly formed from chorismate in bacteria, while it can be formed from either chorismate or tyrosine in yeast. The following biosynthesis of terpenoid moiety involves reactions of prenylation, decarboxylation, and three hydroxylations alternating with three methylations. The order of these reactions are somewhat different between bacteria and yeast. Phylloquinone (vitamin K1), menaquinone (vitamin K2), and tocopherol (vitamin E) are fat-soluble vitamins. Phylloquinone is a compound present in all photosynthetic plants serving as a cofactor for photosystem I-mediated electron transport. Menaquinone is an obligatory component of the electron-transfer pathway in bacteria.

Menaquinone biosynthesis, chorismate (+ polyprenyl-PP) => menaquinol (module M00116, complete in this genome):
1) Chorismate <=> Isochorismate (R01717, EC 5.4.4.2). Catalysed by isochorismate synthase: dhbC (GBAA_2369); menaquinone-specific isochorismate synthase: menF (GBAA_5112).
2) Isochorismate => 2-Succinyl-5-enolpyruvyl-6-hydroxy-3-cyclohexene-1-carboxylate. Isochorismate + 2-Oxoglutarate <=> 2-Succinyl-5-enolpyruvyl-6-hydroxy-3-cyclohexene-1-carboxylate + CO2 (R08165, EC 2.2.1.9). Catalysed by 2-succinyl-5-enolpyruvyl-6-hydroxy-3-cyclohexene-1-carboxylate synthase: menD (GBAA_5111).
3) 2-Succinyl-5-enolpyruvyl-6-hydroxy-3-cyclohexene-1-carboxylate => (1R,6R)-6-Hydroxy-2-succinylcyclohexa-2,4-diene-1-carboxylate. 2-Succinyl-5-enolpyruvyl-6-hydroxy-3-cyclohexene-1-carboxylate <=> (1R,6R)-6-Hydroxy-2-succinylcyclohexa-2,4-diene-1-carboxylate + Pyruvate (R08166, EC 4.2.99.20). Catalysed by 2-succinyl-6-hydroxy-2,4-cyclohexadiene-1-carboxylate synthase: GBAA_5110.
4) (1R,6R)-6-Hydroxy-2-succinylcyclohexa-2,4-diene-1-carboxylate => 2-Succinylbenzoate. 2-Succinylbenzoate + H2O <=> (1R,6R)-6-Hydroxy-2-succinylcyclohexa-2,4-diene-1-carboxylate (R04031, EC 4.2.1.113). Catalysed by o-succinylbenzoate synthase: GBAA_5107.
5) 2-Succinylbenzoate => 2-Succinylbenzoyl-CoA. ATP + 2-Succinylbenzoate + CoA <=> AMP + Diphosphate + 2-Succinylbenzoyl-CoA (R04030, EC 6.2.1.26). Catalysed by o-succinylbenzoate---CoA ligase: GBAA_5108.
6) 2-Succinylbenzoyl-CoA <=> 1,4-Dihydroxy-2-naphthoyl-CoA. 2-Succinylbenzoyl-CoA <=> 1,4-Dihydroxy-2-naphthoyl-CoA + H2O (R07263, EC 4.1.3.36). Catalysed by naphthoate synthase: menB (GBAA_5109).
7) 1,4-Dihydroxy-2-naphthoyl-CoA => 1,4-Dihydroxy-2-naphthoate. 1,4-Dihydroxy-2-naphthoyl-CoA + H2O <=> 1,4-Dihydroxy-2-naphthoate + CoA (R07262, EC 3.1.2.28). Catalysed by 1,4-dihydroxy-2-naphthoyl-CoA hydrolase: GBAA_5148.
8) 1,4-Dihydroxy-2-naphthoate + all-trans-Polyprenyl diphosphate => Demethylmenaquinol. all-trans-Polyprenyl diphosphate + 1,4-Dihydroxy-2-naphthoate <=> Demethylmenaquinol + Diphosphate + CO2 (R10757, EC 2.5.1.74). Catalysed by 1,4-dihydroxy-2-naphthoate polyprenyltransferase: GBAA_3186, GBAA_5113.
9) Demethylmenaquinol => Menaquinol. Demethylmenaquinol + S-Adenosyl-L-methionine <=> Menaquinol + S-Adenosyl-L-homocysteine (R09736, EC 2.1.1.163). Catalysed by demethylmenaquinone methyltransferase / 2-methoxy-6-polyprenyl-1,4-benzoquinol methylase: menG (GBAA_1534).

Further reactions:
* 2-Methoxy-6-all-trans-polyprenyl-1,4-benzoquinol => 5-Methoxy-2-methyl-3-(all-trans-polyprenyl)benzene-1,4-diol. S-Adenosyl-L-methionine + 2-Methoxy-6-all-trans-polyprenyl-1,4-benzoquinol <=> S-Adenosyl-L-homocysteine + 5-Methoxy-2-methyl-3-(all-trans-polyprenyl)benzene-1,4-diol (R09737, EC 2.1.1.201). Catalysed by demethylmenaquinone methyltransferase / 2-methoxy-6-polyprenyl-1,4-benzoquinol methylase: menG.
* Phylloquinone => Phylloquinol. Phylloquinone + NADH + H+ <=> Phylloquinol + NAD+ (R03816, EC 1.6.5.2). Catalysed by NAD(P)H dehydrogenase (quinone): GBAA_5191, GBAA_3358.
* Menaquinone => Menaquinol. Menaquinone + H+ + NADH <=> Menaquinol + NAD+ (R02964, EC 1.6.5.2). Catalysed by NAD(P)H dehydrogenase (quinone): GBAA_5191, GBAA_3358.
* 3-(4-Hydroxyphenyl)pyruvate => Homogentisate. 3-(4-Hydroxyphenyl)pyruvate + Oxygen <=> Homogentisate + CO2 (R02521, EC 1.13.11.27). Catalysed by 4-hydroxyphenylpyruvate dioxygenase: hppD (GBAA_0240).
* 2-Polyprenyl-6-methoxy-1,4-benzoquinone + S-Adenosyl-L-methionine <=> 2-Polyprenyl-3-methyl-6-methoxy-1,4-benzoquinone + S-Adenosyl-L-homocysteine (R08774). Catalysed by demethylmenaquinone methyltransferase / 2-methoxy-6-polyprenyl-1,4-benzoquinol methylase: menG.

Modules complete in this genome:
* Menaquinone biosynthesis, chorismate (+ polyprenyl-PP) => menaquinol (M00116)
